One subsystem of StreptococcusLutetiensis.mdl (vicru93/Community-scale-metabolic-modelling-in-AD), a genome-scale metabolic model of an organism or community that the file does not name: 9 reactions and 7 genes.
The model file names no subsystems; reactions are grouped by the subsystem or pathway that their identifiers have in BiGG, VMH, KEGG or MetaCyc, so a group may be only a fragment of its pathway.

reaction | equation | compartment | EC | gene rule | PMID
D-ribulose 5-phosphate formate-lyase (L-3,4-dihydroxybutan-2-one 4-phosphate-forming) | D-Ribulose5-phosphate => Formate + H+ + 3-4-dihydroxy-2-butanone4-phosphate | cytosol | 4.1.99.12 | REF_Streptococcus_lutetiensis_RAST.CDS.544 | -
5-amino-6-(D-ribitylamino)uracil butanedionetransferase | 4--1-D-Ribitylamino-5-aminouracil + 3-4-dihydroxy-2-butanone4-phosphate => 2 H2O + Phosphate + H+ + 6-7-Dimethyl-8--1-D-ribityllumazine | cytosol | 2.5.1.78 | REF_Streptococcus_lutetiensis_RAST.CDS.545 and REF_Streptococcus_lutetiensis_RAST.CDS.545_mRNA | -
6,7-Dimethyl-8-(1-D-ribityl)lumazine:6,7-dimethyl-8-(1-D-ribityl)lumazine 2,3-butanediyltransferase | H+ + 2 6-7-Dimethyl-8--1-D-ribityllumazine => Riboflavin + 4--1-D-Ribitylamino-5-aminouracil | cytosol | 2.5.1.9 | REF_Streptococcus_lutetiensis_RAST.CDS.543_mRNA and REF_Streptococcus_lutetiensis_RAST.CDS.543 | -
ATP:riboflavin 5'-phosphotransferase | ATP + Riboflavin <=> ADP + FMN + H+ | cytosol | 2.7.1.26 | REF_Streptococcus_lutetiensis_RAST.CDS.889 | -
ATP:FMN adenylyltransferase | ATP + FMN => PPi + FAD | cytosol | 2.7.7.2 | REF_Streptococcus_lutetiensis_RAST.CDS.889 | -
GTP 7,8-8,9-dihydrolase (diphosphate-forming) | 3 H2O + GTP => PPi + Formate + 3 H+ + 2,5-Diamino-6-(5'-phosphoribosylamino)-4-pyrimidineone | cytosol | 3.5.4.25 | REF_Streptococcus_lutetiensis_RAST.CDS.544 | -
2,5-Diamino-6-hydroxy-4-(5-phosphoribosylamino)-pyrimidine 2-aminohydrolase | H2O + H+ + 2,5-Diamino-6-(5'-phosphoribosylamino)-4-pyrimidineone => NH3 + 5-Amino-6--5-phosphoribosylaminouracil | cytosol | 3.5.4.26 | REF_Streptococcus_lutetiensis_RAST.CDS.542 | -
5-amino-6-(5-phosphoribitylamino)uracil:NADP+ 1'-oxidoreductase | NADP + 5-Amino-6--5-phosphoribitylaminouracil <=> NADPH + H+ + 5-Amino-6--5-phosphoribosylaminouracil | cytosol | 1.1.1.193 | REF_Streptococcus_lutetiensis_RAST.CDS.542 | -
2,5-diamino-6-ribitylamino-4(3H)-pyrimidinone 5'-phosphate deaminase | H2O + H+ + 2,5-diamino-6-ribitylamino-4(3H)-pyrimidinone 5'-phosphate => NH3 + 5-Amino-6--5-phosphoribitylaminouracil | cytosol | 3.5.4.- | REF_Streptococcus_lutetiensis_RAST.CDS.542 | -

Genes: REF_Streptococcus_lutetiensis_RAST.CDS.544, REF_Streptococcus_lutetiensis_RAST.CDS.889, REF_Streptococcus_lutetiensis_RAST.CDS.545, REF_Streptococcus_lutetiensis_RAST.CDS.545_mRNA, REF_Streptococcus_lutetiensis_RAST.CDS.543_mRNA, REF_Streptococcus_lutetiensis_RAST.CDS.543, REF_Streptococcus_lutetiensis_RAST.CDS.542

Subsystem: Riboflavin metabolism